Lactobacillus crispatus DSM 20584 = JCM 1185 (Tjmoutinho/Lactobacillus): Sphingolipid metabolism
Organism: Lactobacillus crispatus DSM 20584 = JCM 1185 = ATCC 33820
4 reactions and 9 genes.
The model file names no subsystems; reactions are grouped by the subsystem or pathway that their identifiers have in BiGG, VMH, KEGG or MetaCyc, so a group may be only a fragment of its pathway.

1. beta-D-Galactosyl-1,4-beta-D-glucosylceramide galactohydrolase (rxn11567_c), EC 3.2.1.23
   H2O + LacCer <=> Galactose + Glucocerebroside  (cytosol)
   Genes: 1423736_._3_._peg_._2383 or 1423736_._3_._peg_._2384 or 1423736_._3_._peg_._2385 or 1423736_._3_._peg_._2386

2. beta-D-Galactosyl-1,4-beta-D-glucosylceramide galactohydrolase (rxn02409_c), EC 3.2.1.23
   H2O + LacCer <=> beta D-Galactose + Glucocerebroside  (cytosol)
   Genes: 1423736_._3_._peg_._2383 or 1423736_._3_._peg_._2384 or 1423736_._3_._peg_._2385 or 1423736_._3_._peg_._2386

3. Sphingomyelin cholinephosphohydrolase (rxn01844_c), EC 3.1.4.12
   H2O + Sphingomyelin <=> H+ + Ceramide + Phosphocholine  (cytosol)
   Genes: 1423736_._3_._peg_._882 or 1423736_._3_._peg_._883 or 1423736_._3_._peg_._884 or 1423736_._3_._peg_._885

4. Acylneuraminyl hydrolase (rxn02821_c), EC 3.2.1.18
   Neu5Ac + Cerebroside <=> H2O + GM4  (cytosol)
   Genes: 1423736_._3_._peg_._1334